One subsystem of Path2Models BMID000000141545, a genome-scale metabolic model of Bacteroides fragilis (strain 638R): 1 reaction and 2 genes.
The model assigns no subsystems; reactions are grouped by the KEGG pathway of their KEGG reaction, so a group may be only a fragment of its pathway. Arrows are two-way because the pipeline did not curate directions.

reaction | equation | compartment | EC | gene rule | PMID
Acetyl-CoA:carbon-dioxide ligase (ADP-forming) | H(+) + malonyl-CoA(5-) + ADP + phosphate <-> acetyl-CoA(4-) + ATP + bicarbonate | intracellular | 6.4.1.2 | BF638R_1626 or BF638R_3365 | -

Genes: BF638R_1626, BF638R_3365

Subsystem: Aflatoxin biosynthesis